# Microbial metabolism in diverse environments - Saccharolobus solfataricus SARC-B (part 1 of 2)
KEGG pathway ssol01120
Organism: Saccharolobus solfataricus SARC-B (Prokaryotes > Archaea > Thermoproteota > Saccharolobus)
Projected from a reference pathway through KEGG orthologs, so not all of it need apply to this organism.
Class: Pathway map

Hydroxypropionate-hydroxybutylate cycle (module M00375, complete in this genome)
1. Acetyl-CoA <=> Malonyl-CoA. ATP + Acetyl-CoA + HCO3- <=> ADP + Orthophosphate + Malonyl-CoA (R00742, EC 6.4.1.2). Catalysed by acetyl-CoA/propionyl-CoA carboxylase: SULB_0262; acetyl-CoA/propionyl-CoA carboxylase: SULB_0260; biotin carboxyl carrier protein: SULB_0261.
2. Malonyl-CoA <=> 3-Oxopropanoate. 3-Oxopropanoate + CoA + NADP+ <=> Malonyl-CoA + NADPH + H+ (R00740, EC 1.2.1.75). Catalysed by malonyl-CoA/succinyl-CoA reductase (NADPH): asd (SULB_2921).
3. 3-Oxopropanoate <=> 3-Hydroxypropanoate. 3-Hydroxypropanoate + NADP+ <=> 3-Oxopropanoate + NADPH + H+ (R09289, EC 1.1.1.298). Catalysed by 3-hydroxypropionate dehydrogenase (NADP+): SULB_1735.
4. 3-Hydroxypropanoate <=> 3-Hydroxypropionyl-CoA. 3-Hydroxypropionyl-CoA + Diphosphate + AMP <=> 3-Hydroxypropanoate + CoA + ATP (R09286, EC 6.2.1.36). Catalysed by 3-hydroxypropionyl-coenzyme A synthetase: acs (SULB_0975).
5. 3-Hydroxypropionyl-CoA <=> Propenoyl-CoA. 3-Hydroxypropionyl-CoA <=> Propenoyl-CoA + H2O (R03045, EC 4.2.1.116, 4.2.1.17). Catalysed by enoyl-CoA hydratase: SULB_0430; 3-hydroxypropionyl-coenzyme A dehydratase: SULB_1741.
6. Propenoyl-CoA <=> Propanoyl-CoA. Propanoyl-CoA + NADP+ <=> Propenoyl-CoA + NADPH + H+ (R00919, EC 1.3.1.84). Catalysed by acryloyl-coenzyme A reductase: SULB_0300, SULB_1854.
7. Propanoyl-CoA <=> (S)-Methylmalonyl-CoA. ATP + Propanoyl-CoA + HCO3- <=> ADP + Orthophosphate + (S)-Methylmalonyl-CoA (R01859, EC 6.4.1.3). Catalysed by acetyl-CoA/propionyl-CoA carboxylase: SULB_0262; acetyl-CoA/propionyl-CoA carboxylase: SULB_0260; biotin carboxyl carrier protein: SULB_0261.
8. (S)-Methylmalonyl-CoA <=> (R)-Methylmalonyl-CoA. (R)-Methylmalonyl-CoA <=> (S)-Methylmalonyl-CoA (R02765, EC 5.1.99.1). Catalysed by methylmalonyl-CoA/ethylmalonyl-CoA epimerase: mce (SULB_0223).
9. (R)-Methylmalonyl-CoA <=> Succinyl-CoA (R00833, EC 5.4.99.2). Catalysed by methylmalonyl-CoA mutase, N-terminal domain: SULB_0222; methylmalonyl-CoA mutase, C-terminal domain: SULB_0078.
10. Succinyl-CoA <=> Succinate semialdehyde. Succinyl-CoA + NADPH + H+ <=> Succinate semialdehyde + NADP+ + CoA (R09280, EC 1.2.1.76). Catalysed by malonyl-CoA/succinyl-CoA reductase (NADPH): asd.
11. Succinate semialdehyde <=> 4-Hydroxybutanoic acid. 4-Hydroxybutanoic acid + NADP+ <=> Succinate semialdehyde + H+ + NADPH (R09281, EC 1.1.1.-). Catalysed by succinate semialdehyde reductase (NADPH): SULB_1498.
12. 4-Hydroxybutanoic acid <=> 4-Hydroxybutyryl-CoA. 4-Hydroxybutanoic acid + ATP + CoA <=> 4-Hydroxybutyryl-CoA + AMP + Diphosphate (R09279, EC 6.2.1.40). Catalysed by 4-hydroxybutyrate---CoA ligase (AMP-forming): SULB_2451.
13. 4-Hydroxybutyryl-CoA <=> Crotonoyl-CoA. 4-Hydroxybutyryl-CoA <=> Crotonoyl-CoA + H2O (R10782, EC 4.2.1.120). Catalysed by 4-hydroxybutyryl-CoA dehydratase / vinylacetyl-CoA-Delta-isomerase: SULB_0307, SULB_0543.
14. Crotonoyl-CoA <=> (S)-3-Hydroxybutanoyl-CoA. (S)-3-Hydroxybutanoyl-CoA <=> Crotonoyl-CoA + H2O (R03026, EC 4.2.1.17). Catalysed by enoyl-CoA hydratase: SULB_0430; enoyl-CoA hydratase / 3-hydroxyacyl-CoA dehydrogenase: SULB_0316, SULB_0668.
15. (S)-3-Hydroxybutanoyl-CoA <=> Acetoacetyl-CoA. (S)-3-Hydroxybutanoyl-CoA + NAD+ <=> Acetoacetyl-CoA + NADH + H+ (R01975, EC 1.1.1.35). Catalysed by enoyl-CoA hydratase / 3-hydroxyacyl-CoA dehydrogenase: SULB_0316, SULB_0668.
16. Acetoacetyl-CoA <=> Acetyl-CoA. 2 Acetyl-CoA <=> CoA + Acetoacetyl-CoA (R00238, EC 2.3.1.16, 2.3.1.9). Catalysed by acetyl-CoA C-acetyltransferase: SULB_0181, SULB_0431, SULB_0501, SULB_0670, SULB_1636, SULB_2803, SULB_2804; acetyl-CoA acyltransferase: SULB_0301.

Non-phosphorylative Entner-Doudoroff pathway, gluconate/galactonate => glycerate (module M00309, complete in this genome)
1. D-Gluconic acid <=> 2-Dehydro-3-deoxy-D-gluconate. D-Gluconic acid <=> 2-Dehydro-3-deoxy-D-gluconate + H2O (R01538, EC 4.2.1.140). Catalysed by gluconate/galactonate dehydratase: SULB_0468, SULB_0970.
2. 2-Dehydro-3-deoxy-D-gluconate <=> D-Glyceraldehyde + Pyruvate (R08570, EC 4.1.2.55). Catalysed by 2-dehydro-3-deoxy-phosphogluconate/2-dehydro-3-deoxy-6-phosphogalactonate aldolase: SULB_0969.
3. New starting compound: D-Galactonate <=> 2-Dehydro-3-deoxy-D-galactonate. D-Galactonate <=> 2-Dehydro-3-deoxy-D-galactonate + H2O (R03033, EC 4.2.1.140). Catalysed by gluconate/galactonate dehydratase: SULB_0468, SULB_0970.
4. 2-Dehydro-3-deoxy-D-galactonate <=> D-Glyceraldehyde + Pyruvate. 2-Dehydro-3-deoxy-D-galactonate <=> Pyruvate + D-Glyceraldehyde (R10616, EC 4.1.2.55). Catalysed by 2-dehydro-3-deoxy-phosphogluconate/2-dehydro-3-deoxy-6-phosphogalactonate aldolase: SULB_0969.
5. D-Glyceraldehyde <=> D-Glycerate. D-Glyceraldehyde + H2O + Acceptor <=> D-Glycerate + Reduced acceptor (R10324, EC 1.2.99.8). Catalysed by glyceraldehyde dehydrogenase large subunit: SULB_0445; glyceraldehyde dehydrogenase medium subunit: SULB_0443; glyceraldehyde dehydrogenase small subunit: SULB_0444.

Pentose phosphate pathway, archaea, fructose-6P => ribose-5P (module M00580, complete in this genome)
1. D-Fructose 6-phosphate <=> D-arabino-Hex-3-ulose 6-phosphate. D-arabino-Hex-3-ulose 6-phosphate <=> D-Fructose 6-phosphate (R05339, EC 5.3.1.27). Catalysed by 6-phospho-3-hexuloisomerase: hxlB (SULB_1167).
2. D-arabino-Hex-3-ulose 6-phosphate <=> D-Ribulose 5-phosphate. D-Ribulose 5-phosphate + Formaldehyde <=> D-arabino-Hex-3-ulose 6-phosphate (R05338, EC 4.1.2.43). Catalysed by 3-hexulose-6-phosphate synthase: SULB_1221.
3. D-Ribulose 5-phosphate <=> D-Ribose 5-phosphate. D-Ribose 5-phosphate <=> D-Ribulose 5-phosphate (R01056, EC 5.3.1.6). Catalysed by ribose 5-phosphate isomerase A: rpiA (SULB_03430).

CAM (Crassulacean acid metabolism), dark (module M00168, complete in this genome)
1. Phosphoenolpyruvate + CO2 <=> Oxaloacetate. Orthophosphate + Oxaloacetate <=> H2O + Phosphoenolpyruvate + CO2 (R00345, EC 4.1.1.31). Catalysed by phosphoenolpyruvate carboxylase: SULB_0071.
2. Oxaloacetate <=> (S)-Malate. (S)-Malate + NAD+ <=> Oxaloacetate + NADH + H+ (R00342, EC 1.1.1.37). Catalysed by malate dehydrogenase: SULB_0391.

Dicarboxylate-hydroxybutyrate cycle (module M00374, partly present)
1. Acetyl-CoA <=> Pyruvate. 2 Reduced ferredoxin + Acetyl-CoA + CO2 + 2 H+ <=> 2 Oxidized ferredoxin + Pyruvate + CoA (R01196, EC 1.2.7.1, 1.2.7.11). Catalysed by pyruvate ferredoxin oxidoreductase alpha subunit: SULB_0561, SULB_2870; pyruvate ferredoxin oxidoreductase beta subunit: SULB_0560, SULB_2206, SULB_2871; pyruvate ferredoxin oxidoreductase delta subunit: SULB_0562, SULB_2208, SULB_2869; pyruvate ferredoxin oxidoreductase gamma subunit: SULB_0563, SULB_2209; 2-oxoglutarate/2-oxoacid ferredoxin oxidoreductase subunit alpha: SULB_0625; 2-oxoglutarate/2-oxoacid ferredoxin oxidoreductase subunit beta: SULB_0626.
2. Pyruvate <=> Phosphoenolpyruvate. ATP + Pyruvate + H2O <=> AMP + Phosphoenolpyruvate + Orthophosphate (R00199, EC 2.7.9.2). Catalysed by pyruvate, water dikinase: ppsA (SULB_1899).
3. Phosphoenolpyruvate <=> Oxaloacetate. Reaction R00345 (SULB_0071), as in step 1 of module M00168.
4. Oxaloacetate <=> (S)-Malate. Reaction R00342 (SULB_0391), as in step 2 of module M00168.
5. (S)-Malate <=> Fumarate. (S)-Malate <=> Fumarate + H2O (R01082, EC 4.2.1.2). Catalysed by fumarate hydratase, class II: SULB_2086.
6. Fumarate <=> Succinate. Quinone + Succinate <=> Hydroquinone + Fumarate (R02164, EC 1.3.5.1). Catalysed by succinate dehydrogenase flavoprotein subunit: SULB_0163; succinate dehydrogenase iron-sulfur subunit: SULB_0164; succinate dehydrogenase cytochrome b subunit: SULB_0165; succinate dehydrogenase subunit D: SULB_0166.
7. Succinate <=> Succinyl-CoA. ATP + Succinate + CoA <=> ADP + Orthophosphate + Succinyl-CoA (R00405, EC 6.2.1.5). Catalysed by succinyl-CoA synthetase alpha subunit: sucD (SULB_0287); succinyl-CoA synthetase beta subunit: SULB_0286.
8. Succinyl-CoA <=> Succinate semialdehyde. Reaction R09280 (asd), as in step 10 of module M00375.
9. Succinate semialdehyde <=> 4-Hydroxybutanoic acid. Reaction R09281 (SULB_1498), as in step 11 of module M00375.
10. 4-Hydroxybutanoic acid <=> 4-Hydroxybutyryl-CoA. Reaction R09279 (SULB_2451), as in step 12 of module M00375.
11. 4-Hydroxybutyryl-CoA <=> Crotonoyl-CoA. Reaction R10782 (SULB_0307, SULB_0543), as in step 13 of module M00375.
12. Crotonoyl-CoA <=> (S)-3-Hydroxybutanoyl-CoA. Reaction R03026 (SULB_0430, SULB_0316, SULB_0668), as in step 14 of module M00375.
13. (S)-3-Hydroxybutanoyl-CoA <=> Acetoacetyl-CoA. Reaction R01975 (SULB_0316, SULB_0668), as in step 15 of module M00375.
14. Acetoacetyl-CoA <=> Acetyl-CoA. Reaction R00238 (SULB_0181, SULB_0431, SULB_0501, SULB_0670, SULB_1636, SULB_2803, SULB_2804, SULB_0301), as in step 16 of module M00375.

Reductive citrate cycle (Arnon-Buchanan cycle) (module M00173, partly present)
1. Acetyl-CoA <=> Pyruvate. Reaction R01196 (SULB_0561, SULB_2870, SULB_0560, SULB_2206, SULB_2871, SULB_0562, SULB_2208, SULB_2869, SULB_0563, SULB_2209, SULB_0625, SULB_0626), as in step 1 of module M00374.
2. Pyruvate <=> Phosphoenolpyruvate. Reaction R00199 (ppsA), as in step 2 of module M00374.
3. Phosphoenolpyruvate <=> Oxaloacetate. Reaction R00345 (SULB_0071), as in step 1 of module M00168.
4. Oxaloacetate <=> (S)-Malate. Reaction R00342 (SULB_0391), as in step 2 of module M00168.
5. (S)-Malate <=> Fumarate. Reaction R01082 (SULB_2086), as in step 5 of module M00374.
6. Fumarate <=> Succinate. Reaction R02164 (SULB_0163, SULB_0164, SULB_0165, SULB_0166), as in step 6 of module M00374.
7. Succinate <=> Succinyl-CoA. Reaction R00405 (sucD, SULB_0286), as in step 7 of module M00374.
8. Succinyl-CoA <=> 2-Oxoglutarate. 2 Reduced ferredoxin + Succinyl-CoA + CO2 + 2 H+ <=> 2 Oxidized ferredoxin + 2-Oxoglutarate + CoA (R01197, EC 1.2.7.11, 1.2.7.3). Catalysed by 2-oxoglutarate/2-oxoacid ferredoxin oxidoreductase subunit alpha: SULB_0625; 2-oxoglutarate/2-oxoacid ferredoxin oxidoreductase subunit beta: SULB_0626.
9. 2-Oxoglutarate <=> Isocitrate. Isocitrate + NADP+ <=> 2-Oxoglutarate + CO2 + NADPH + H+ (R00267, EC 1.1.1.42). Catalysed by isocitrate dehydrogenase: SULB_0001.
10. Isocitrate <=> cis-Aconitate. Isocitrate <=> cis-Aconitate + H2O (R01900, EC 4.2.1.3). Catalysed by aconitate hydratase A / 2-methylisocitrate dehydratase: acnA (SULB_2101).
11. cis-Aconitate <=> Citrate. Citrate <=> cis-Aconitate + H2O (R01325, EC 4.2.1.3). Catalysed by aconitate hydratase A / 2-methylisocitrate dehydratase: acnA.
12. Citrate <=> (3S)-Citryl-CoA. Reaction R01322. No gene is listed for this step.
13. (3S)-Citryl-CoA <=> Oxaloacetate + Acetyl-CoA. Reaction R00354. No gene is listed for this step.

Semi-phosphorylative Entner-Doudoroff pathway, gluconate => glycerate-3P (module M00308, partly present)
1. D-Gluconic acid <=> 2-Dehydro-3-deoxy-D-gluconate. Reaction R01538 (SULB_0468, SULB_0970), as in step 1 of module M00309.
2. 2-Dehydro-3-deoxy-D-gluconate <=> 2-Dehydro-3-deoxy-6-phospho-D-gluconate. ATP + 2-Dehydro-3-deoxy-D-gluconate <=> ADP + 2-Dehydro-3-deoxy-6-phospho-D-gluconate (R01541, EC 2.7.1.178). Catalysed by 2-dehydro-3-deoxyglucono/galactono-kinase: SULB_0968.
3. 2-Dehydro-3-deoxy-6-phospho-D-gluconate <=> D-Glyceraldehyde 3-phosphate + Pyruvate (R05605, EC 4.1.2.55). Catalysed by 2-dehydro-3-deoxy-phosphogluconate/2-dehydro-3-deoxy-6-phosphogalactonate aldolase: SULB_0969.
4. D-Glyceraldehyde 3-phosphate <=> 3-Phospho-D-glyceroyl phosphate. D-Glyceraldehyde 3-phosphate + Orthophosphate + NAD+ <=> 3-Phospho-D-glyceroyl phosphate + NADH + H+ (R01061, EC 1.2.1.59). Catalysed by glyceraldehyde-3-phosphate dehydrogenase (NAD(P)+) (phosphorylating): SULB_1641. Alternatively: D-Glyceraldehyde 3-phosphate + Orthophosphate + NADP+ <=> 3-Phospho-D-glyceroyl phosphate + NADPH + H+ (R01063, EC 1.2.1.59). Catalysed by glyceraldehyde-3-phosphate dehydrogenase (NAD(P)+) (phosphorylating): SULB_1641.
5. 3-Phospho-D-glyceroyl phosphate <=> 3-Phospho-D-glycerate. ATP + 3-Phospho-D-glycerate <=> ADP + 3-Phospho-D-glyceroyl phosphate (R01512, EC 2.7.2.3). Catalysed by phosphoglycerate kinase: pgk (SULB_1642).

Formaldehyde assimilation, serine pathway (module M00346, partly present)
1. Glycine <=> L-Serine. 5,10-Methylenetetrahydrofolate + Glycine + H2O <=> Tetrahydrofolate + L-Serine (R00945, EC 2.1.2.1). Catalysed by glycine hydroxymethyltransferase: SULB_1639.
2. L-Serine <=> Hydroxypyruvate. Reaction R00588. No gene is listed for this step.
3. Hydroxypyruvate <=> D-Glycerate. Reaction R01388. No gene is listed for this step.
4. D-Glycerate <=> 2-Phospho-D-glycerate. D-Glycerate + ATP <=> 2-Phospho-D-glycerate + ADP (R08572, EC 2.7.1.165). Catalysed by glycerate 2-kinase: SULB_1752.
5. 2-Phospho-D-glycerate <=> Phosphoenolpyruvate. 2-Phospho-D-glycerate <=> Phosphoenolpyruvate + H2O (R00658, EC 4.2.1.11). Catalysed by enolase 1/2/3: SULB_1926.
6. Phosphoenolpyruvate <=> Oxaloacetate. Reaction R00345 (SULB_0071), as in step 1 of module M00168.
7. Oxaloacetate <=> (S)-Malate. Reaction R00342 (SULB_0391), as in step 2 of module M00168.
8. (S)-Malate <=> L-Malyl-CoA. Reaction R01256. No gene is listed for this step.
9. L-Malyl-CoA <=> Glyoxylate. Reaction R00473. No gene is listed for this step.
10. Glyoxylate <=> Glycine. Reaction R00588. No gene is listed for this step.

Methylcitrate cycle (module M00982, partly present)
1. Oxaloacetate + Propanoyl-CoA <=> 2-Methylcitrate. Reaction R00931. No gene is listed for this step.
2. 2-Methylcitrate <=> 2-Methyl-trans-aconitate. Reaction R11263. No gene is listed for this step.
3. 2-Methyl-trans-aconitate <=> (Z)-But-2-ene-1,2,3-tricarboxylate. Reaction R11264. No gene is listed for this step.
  Alternative to steps 2-3: 2-Methylcitrate <=> (Z)-But-2-ene-1,2,3-tricarboxylate. 2-Methylcitrate <=> (Z)-But-2-ene-1,2,3-tricarboxylate + H2O (R04424, EC 4.2.1.79). Catalysed by 2-methylcitrate dehydratase: SULB_0392.
4. (Z)-But-2-ene-1,2,3-tricarboxylate <=> (2S,3R)-3-Hydroxybutane-1,2,3-tricarboxylate. (2S,3R)-3-Hydroxybutane-1,2,3-tricarboxylate <=> (Z)-But-2-ene-1,2,3-tricarboxylate + H2O (R04425, EC 4.2.1.99). Catalysed by aconitate hydratase A / 2-methylisocitrate dehydratase: acnA.
5. (2S,3R)-3-Hydroxybutane-1,2,3-tricarboxylate <=> Succinate. (2S,3R)-3-Hydroxybutane-1,2,3-tricarboxylate <=> Pyruvate + Succinate (R00409, EC 4.1.3.30). Catalysed by methylisocitrate lyase: prpB (SULB_0393).
6. Succinate <=> Fumarate. Reaction R02164 (SULB_0163, SULB_0164, SULB_0165, SULB_0166), as in step 6 of module M00374.
7. Fumarate <=> (S)-Malate. Reaction R01082 (SULB_2086), as in step 5 of module M00374.
8. (S)-Malate <=> Oxaloacetate. Reaction R00342 (SULB_0391), as in step 2 of module M00168.

Pentose phosphate pathway, non-oxidative phase, fructose-6P => ribose-5P (module M00007, partly present)
1. D-Fructose 6-phosphate + D-Glyceraldehyde 3-phosphate <=> D-Erythrose 4-phosphate + D-Xylulose 5-phosphate (R01067, EC 2.2.1.1). Catalysed by transketolase: SULB_1320, SULB_1321.
2. D-Erythrose 4-phosphate + D-Fructose 6-phosphate <=> Sedoheptulose 7-phosphate + D-Glyceraldehyde 3-phosphate. Reaction R08575. No gene is listed for this step.
3. Sedoheptulose 7-phosphate + D-Glyceraldehyde 3-phosphate <=> D-Ribose 5-phosphate + D-Xylulose 5-phosphate (R01641, EC 2.2.1.1). Catalysed by transketolase: SULB_1320, SULB_1321.
4. D-Xylulose 5-phosphate <=> D-Ribulose 5-phosphate. Reaction R01529. No gene is listed for this step.
5. D-Ribulose 5-phosphate <=> D-Ribose 5-phosphate. Reaction R01056 (rpiA), as in step 3 of module M00580.

Further reactions
  (R)-3-Hydroxybutanoyl-CoA <=> Crotonoyl-CoA. (R)-3-Hydroxybutanoyl-CoA <=> Crotonoyl-CoA + H2O (R03027, EC 4.2.1.55). Catalysed by 3-hydroxybutyryl-CoA dehydratase: SULB_2155.
  (2S)-Ethylmalonyl-CoA <=> (2R)-Ethylmalonyl-CoA (R09979, EC 5.1.99.1). Catalysed by methylmalonyl-CoA/ethylmalonyl-CoA epimerase: mce.
  Oxaloacetate + Acetyl-CoA <=> Citrate. Citrate + CoA <=> Acetyl-CoA + H2O + Oxaloacetate (R00351, EC 2.3.3.1). Catalysed by citrate synthase: SULB_0395.
  Isocitrate <=> Oxalosuccinate. Isocitrate + NADP+ <=> Oxalosuccinate + NADPH + H+ (R01899, EC 1.1.1.42). Catalysed by isocitrate dehydrogenase: SULB_0001.
  Oxalosuccinate <=> 2-Oxoglutarate. Oxalosuccinate <=> 2-Oxoglutarate + CO2 (R00268, EC 1.1.1.42). Catalysed by isocitrate dehydrogenase: SULB_0001.
  2-Oxoglutarate <=> L-Glutamate. L-Glutamate + NADP+ + H2O <=> 2-Oxoglutarate + Ammonia + NADPH + H+ (R00248, EC 1.4.1.3). Catalysed by glutamate dehydrogenase (NAD(P)+): SULB_2329, SULB_2727, SULB_2759.
  D-Glyceraldehyde 3-phosphate <=> Glycerone phosphate (R01015, EC 5.3.1.1). Catalysed by triosephosphate isomerase (TIM): tpiA (SULB_0398).
  D-Glyceraldehyde 3-phosphate + Glycerone phosphate <=> D-Fructose 1,6-bisphosphate. D-Fructose 1,6-bisphosphate <=> Glycerone phosphate + D-Glyceraldehyde 3-phosphate (R01068, EC 4.1.2.13). Catalysed by fructose 1,6-bisphosphate aldolase/phosphatase: SULB_1305; fructose-bisphosphate aldolase, class I: SULB_0997.
  D-Fructose 1,6-bisphosphate <=> D-Fructose 6-phosphate. D-Fructose 1,6-bisphosphate + H2O <=> D-Fructose 6-phosphate + Orthophosphate (R00762, EC 3.1.3.11). Catalysed by fructose 1,6-bisphosphate aldolase/phosphatase: SULB_1305.
  D-Erythrose 4-phosphate + Glycerone phosphate <=> Sedoheptulose 1,7-bisphosphate. Sedoheptulose 1,7-bisphosphate <=> Glycerone phosphate + D-Erythrose 4-phosphate (R01829, EC 4.1.2.13). Catalysed by fructose-bisphosphate aldolase, class I: SULB_0997.
  D-Fructose 6-phosphate <=> alpha-D-Glucose 6-phosphate. alpha-D-Glucose 6-phosphate <=> D-Fructose 6-phosphate (R13199, EC 5.3.1.9). Catalysed by glucose/mannose-6-phosphate isomerase: SULB_0095.
  alpha-D-Glucose 6-phosphate <=> beta-D-Glucose 6-phosphate (R02739, EC 5.3.1.9). Catalysed by glucose/mannose-6-phosphate isomerase: SULB_0095.
  trans-Cinnamate <=> cis-3-(3-Carboxyethenyl)-3,5-cyclohexadiene-1,2-diol. trans-Cinnamate + Oxygen + NADH + H+ <=> cis-3-(3-Carboxyethenyl)-3,5-cyclohexadiene-1,2-diol + NAD+ (R06783, EC 1.14.12.19). Catalysed by 3-phenylpropionate/trans-cinnamate dioxygenase ferredoxin reductase component: SULB_2224.
  5-Carboxy-2-pentenoyl-CoA <=> (3S)-3-Hydroxyadipyl-CoA. 5-Carboxy-2-pentenoyl-CoA + H2O <=> (3S)-3-Hydroxyadipyl-CoA (R06942, EC 4.2.1.17). Catalysed by enoyl-CoA hydratase: SULB_0430.
  (3S)-3-Hydroxyadipyl-CoA <=> 3-Oxoadipyl-CoA. (3S)-3-Hydroxyadipyl-CoA + NAD+ <=> 3-Oxoadipyl-CoA + NADH + H+ (R06941, EC 1.1.1.157). Catalysed by 3-hydroxybutyryl-CoA dehydrogenase: SULB_0781.
  3-Oxoadipyl-CoA <=> Succinyl-CoA. Succinyl-CoA + Acetyl-CoA <=> CoA + 3-Oxoadipyl-CoA (R00829, EC 2.3.1.16). Catalysed by acetyl-CoA acyltransferase: SULB_0301.
  Acetate <=> Acetyl-CoA. ATP + Acetate + CoA <=> AMP + Diphosphate + Acetyl-CoA (R00235, EC 6.2.1.1). Catalysed by acetyl-CoA synthetase: SULB_0034, acs (SULB_0660), SULB_2724, SULB_2810.
  Maleic acid <=> Fumarate (R01087, EC 5.2.1.1). Catalysed by maleate isomerase: SULB_0728.
  (2R)-3-Sulfolactate <=> 3-Sulfopyruvate. (2R)-3-Sulfolactate + NAD+ <=> 3-Sulfopyruvate + NADH + H+ (R07136, EC 1.1.1.37). Catalysed by malate dehydrogenase: SULB_0391.
  L-Aspartate <=> 4-Phospho-L-aspartate. ATP + L-Aspartate <=> ADP + 4-Phospho-L-aspartate (R00480, EC 2.7.2.4). Catalysed by aspartate kinase: SULB_1894.
  4-Phospho-L-aspartate <=> L-Aspartate 4-semialdehyde. L-Aspartate 4-semialdehyde + Orthophosphate + NADP+ <=> 4-Phospho-L-aspartate + NADPH + H+ (R02291, EC 1.2.1.11). Catalysed by aspartate-semialdehyde dehydrogenase: asd (SULB_1893).
  Sulfate <=> Adenylyl sulfate. ATP + Sulfate <=> Diphosphate + Adenylyl sulfate (R00529, EC 2.7.7.4). Catalysed by sulfate adenylyltransferase: sat (SULB_0702).
  3'-Phosphoadenylyl sulfate <=> Sulfite. Thioredoxin + 3'-Phosphoadenylyl sulfate <=> Thioredoxin disulfide + Sulfite + Adenosine 3',5'-bisphosphate (R02021, EC 1.8.4.8). Catalysed by phosphoadenosine phosphosulfate reductase: SULB_0701.
